One subsystem of Lactobacillus paracollinoides DSM 15502 = JCM 11969 (Tjmoutinho/Lactobacillus), a genome-scale metabolic model of Secundilactobacillus paracollinoides DSM 15502 = JCM 11969: 4 reactions and 9 genes.
The model file names no subsystems; reactions are grouped by the subsystem or pathway that their identifiers have in BiGG, VMH, KEGG or MetaCyc, so a group may be only a fragment of its pathway.

1. rxn07875, EC 1.2.1.-, 1.2.1.86
   H2O + NAD + Geranial ⇌ NADH + 2 H+ + Geranic acid  (cytosol)
   Genes: 1423785_._3_._peg_._815 or 1423785_._3_._peg_._816

2. rxn07876, EC 1.2.1.-
   H2O + NAD + (R)-(+)-Citronellal ⇌ NADH + 2 H+ + Citronellate  (cytosol)
   Genes: 1423785_._3_._peg_._815 or 1423785_._3_._peg_._816

3. rxn07885, EC 1.2.1.-
   H2O + NAD + (S)-(-)-Citronellal ⇌ NADH + 2 H+ + Citronellate  (cytosol)
   Genes: 1423785_._3_._peg_._815 or 1423785_._3_._peg_._816

4. 3-hydroxy-5-methylhex-4-enoyl-CoA:NAD+ oxidoreductase, EC 1.1.1.35
   NAD + 3-Hydroxy-5-methylhex-4-enoyl-CoA ⇌ NADH + H+ + 5-Methyl-3-oxo-4-hexenoyl-CoA  (cytosol)
   Genes: 1423785_._3_._peg_._1772 or 1423785_._3_._peg_._2611 or 1423785_._3_._peg_._2791 or 1423785_._3_._peg_._2792 or 1423785_._3_._peg_._3602 or 1423785_._3_._peg_._3603 or 1423785_._3_._peg_._4169

Subsystem: Geraniol degradation